HalomonasProkkamodelV1 (EnuhBlaise/Halomonas-elongata-Genome-Scale-Model): Transport, Inner Membrane (part 1 of 2)
Organism: an organism or community that the file does not name
160 reactions and 98 genes.
The model file names no subsystems; reactions are grouped by the subsystem or pathway that their identifiers have in BiGG, VMH, KEGG or MetaCyc, so a group may be only a fragment of its pathway.

1. 1,2 diacylglycerol transport via flipping (periplasm to cytoplasm, n-C12:0) (12DGR120tipp)
   1,2-Diacyl-sn-glycerol (didodecanoyl, n-C12:0) [periplasm] → 1,2-Diacyl-sn-glycerol (didodecanoyl, n-C12:0) [cytosol]

2. 1,2 diacylglycerol transport via flipping (periplasm to cytoplasm, n-C14:0) (12DGR140tipp)
   1,2-Diacyl-sn-glycerol (ditetradecanoyl, n-C14:0) [periplasm] → 1,2-Diacyl-sn-glycerol (ditetradecanoyl, n-C14:0) [cytosol]

3. 1,2 diacylglycerol transport via flipping (periplasm to cytoplasm, n-C14:1) (12DGR141tipp)
   1,2-Diacyl-sn-glycerol (ditetradec-7-enoyl, n-C14:1) [periplasm] → 1,2-Diacyl-sn-glycerol (ditetradec-7-enoyl, n-C14:1) [cytosol]

4. 1,2 diacylglycerol transport via flipping (periplasm to cytoplasm, n-C16:1) (12DGR161tipp)
   1,2-Diacyl-sn-glycerol (dihexadec-9-enoyl, n-C16:1) [periplasm] → 1,2-Diacyl-sn-glycerol (dihexadec-9-enoyl, n-C16:1) [cytosol]

5. 1,2 diacylglycerol transport via flipping (periplasm to cytoplasm, n-C18:0) (12DGR180tipp)
   1,2-Diacyl-sn-glycerol (dioctadecanoyl, n-C18:0) [periplasm] → 1,2-Diacyl-sn-glycerol (dioctadecanoyl, n-C18:0) [cytosol]

6. 2,3-diaminopropionate transport in via proton symport (23DAPPAt2pp)
   2,3-diaminopropionate [periplasm] + H+ [periplasm] → 2,3-diaminopropionate [cytosol] + H+ [cytosol]

7. 2-Acyl-sn-glycero-3-phosphoethanolamine (n-C14:1) transporter via facilitated diffusion (periplasm) (2AGPE141tipp)
   2-Acyl-sn-glycero-3-phosphoethanolamine (n-C14:1) [periplasm] → 2-Acyl-sn-glycero-3-phosphoethanolamine (n-C14:1) [cytosol]

8. 2-Acyl-sn-glycero-3-phosphoethanolamine (n-C16:0) transporter via facilitated diffusion (periplasm) (2AGPE160tipp)
   2-Acyl-sn-glycero-3-phosphoethanolamine (n-C16:0) [periplasm] → 2-Acyl-sn-glycero-3-phosphoethanolamine (n-C16:0) [cytosol]

9. 2-Acyl-sn-glycero-3-phosphoethanolamine (n-C16:1) transporter via facilitated diffusion (periplasm) (2AGPE161tipp)
   2-Acyl-sn-glycero-3-phosphoethanolamine (n-C16:1) [periplasm] → 2-Acyl-sn-glycero-3-phosphoethanolamine (n-C16:1) [cytosol]

10. 2-Acyl-sn-glycero-3-phosphoethanolamine (n-C18:0) transporter via facilitated diffusion (periplasm) (2AGPE180tipp)
   2-Acyl-sn-glycero-3-phosphoethanolamine (n-C18:0) [periplasm] → 2-Acyl-sn-glycero-3-phosphoethanolamine (n-C18:0) [cytosol]

11. 2DHGLCNkt tpp (2DHGLCNkt_tpp)
   H+ [periplasm] + 2-Dehydro-D-gluconate [periplasm] → H+ [cytosol] + 2-Dehydro-D-gluconate [cytosol]
   Genes: JKPJFFLP_01945

12. 3,4DHBZ1t LPAREN pp RPAREN (3_4DHBZ1t_pp)
   H+ [periplasm] + 3,4-Dihydroxybenzoate [periplasm] ⇌ H+ [cytosol] + 3,4-Dihydroxybenzoate [cytosol]
   Genes: JKPJFFLP_02964

13. 4-hydroxybenzoaldehyde transport in via proton symport  (periplasm) (4HBALDt2pp)
   H+ [periplasm] + 4-Hydroxybenzaldehyde [periplasm] → H+ [cytosol] + 4-Hydroxybenzaldehyde [cytosol]

14. 4 hydroxyphenylacetate transport in via proton symport periplasm (4HOXPACt2pp)
   H+ [periplasm] + 4-Hydroxyphenylacetate [periplasm] → H+ [cytosol] + 4-Hydroxyphenylacetate [cytosol]
   Genes: JKPJFFLP_05157 or JKPJFFLP_05158

15. N-Acetyl-D-glucosamine transport via PEP:Pyr PTS  (periplasm) (ACGAptspp)
   Phosphoenolpyruvate [cytosol] + N-Acetyl-D-glucosamine [periplasm] → N-Acetyl-D-glucosamine 6-phosphate [cytosol] + Pyruvate [cytosol]
   Genes: JKPJFFLP_01101 or (JKPJFFLP_00775 and JKPJFFLP_01106) or (JKPJFFLP_01101 and JKPJFFLP_01106)

16. N-acetylneuraminate proton symport (periplasm) (ACNAMt2pp)
   N-Acetylneuraminate [periplasm] + H+ [periplasm] → N-Acetylneuraminate [cytosol] + H+ [cytosol]
   Genes: JKPJFFLP_04466

17. Adenine transport via proton symport (reversible) (periplasm) (ADEt2rpp)
   Adenine [periplasm] + H+ [periplasm] ⇌ Adenine [cytosol] + H+ [cytosol]
   Genes: JKPJFFLP_03407

18. L-alanine transport via ABC system (periplasm) (ALAabcpp)
   ATP [cytosol] + H2O [cytosol] + L-Alanine [periplasm] → ADP [cytosol] + L-Alanine [cytosol] + H+ [cytosol] + Phosphate [cytosol]
   Genes: (JKPJFFLP_00761 and JKPJFFLP_02798 and JKPJFFLP_04432) or (JKPJFFLP_02621 and JKPJFFLP_02797 and JKPJFFLP_03558) or (JKPJFFLP_02621 and JKPJFFLP_02797 and JKPJFFLP_02798 and JKPJFFLP_03558)

19. D-alanyl-D-alanine (DalaDala) transport via ABC system (periplasm) (ALAALAabcpp)
   ATP [cytosol] + H2O [cytosol] + D-Alanyl-D-alanine [periplasm] → ADP [cytosol] + D-Alanyl-D-alanine [cytosol] + H+ [cytosol] + Phosphate [cytosol]
   Genes: JKPJFFLP_02420 or (JKPJFFLP_02420 and JKPJFFLP_02778) or (JKPJFFLP_02420 and JKPJFFLP_02780) or (JKPJFFLP_02420 and JKPJFFLP_02778 and JKPJFFLP_02780) or (JKPJFFLP_02420 and JKPJFFLP_02421 and JKPJFFLP_02423 and JKPJFFLP_02778) or (JKPJFFLP_02420 and JKPJFFLP_02421 and JKPJFFLP_02423 and JKPJFFLP_03916) or (JKPJFFLP_02420 and JKPJFFLP_02423 and JKPJFFLP_02778 and JKPJFFLP_03915)

20. L-alanine transport in via proton symport (periplasm) (ALAt2pp)
   L-Alanine [periplasm] + H+ [periplasm] → L-Alanine [cytosol] + H+ [cytosol]
   Genes: JKPJFFLP_01483 or JKPJFFLP_01667

21. L-arabinose transport via ABC system (periplasm) (ARBabcpp), EC 3.6.3.17
   ATP [cytosol] + H2O [cytosol] + L-Arabinose [periplasm] → ADP [cytosol] + L-Arabinose [cytosol] + H+ [cytosol] + Phosphate [cytosol]
   Genes: JKPJFFLP_03808 or JKPJFFLP_03939

22. L-arabinose transport via proton symport (periplasm) (ARBt2rpp)
   L-Arabinose [periplasm] + H+ [periplasm] ⇌ L-Arabinose [cytosol] + H+ [cytosol]

23. L-arginine transport via ABC system (periplasm) (ARGabcpp), EC 3.6.3.21
   ATP [cytosol] + H2O [cytosol] + L-Arginine [periplasm] → ADP [cytosol] + L-Arginine [cytosol] + H+ [cytosol] + Phosphate [cytosol]
   Genes: JKPJFFLP_02275 or JKPJFFLP_03428 or (JKPJFFLP_02273 and JKPJFFLP_02275)

24. Arginine/ornithine antiporter (periplasm) (ARGORNt7pp)
   Ornithine [cytosol] + L-Arginine [periplasm] ⇌ L-Arginine [cytosol] + Ornithine [periplasm]
   Genes: JKPJFFLP_00996

25. Ornithine transport via ABC system (periplasm) (ORNabcpp), EC 3.6.3.21
   ATP [cytosol] + H2O [cytosol] + Ornithine [periplasm] → ADP [cytosol] + H+ [cytosol] + Ornithine [cytosol] + Phosphate [cytosol]
   Genes: JKPJFFLP_03428

26. L-asparagine reversible transport via proton symport (periplasm) (ASNt2rpp)
   L-Asparagine [periplasm] + H+ [periplasm] ⇌ L-Asparagine [cytosol] + H+ [cytosol]
   Genes: JKPJFFLP_00350

27. L-aspartate transport via ABC system (periplasm) (ASPabcpp), EC 3.6.3.21
   ATP [cytosol] + H2O [cytosol] + L-Aspartate [periplasm] → ADP [cytosol] + L-Aspartate [cytosol] + H+ [cytosol] + Phosphate [cytosol]
   Genes: JKPJFFLP_02275 or JKPJFFLP_03322

28. Beta-alanine transport in via proton symport (periplasm) (BALAt2pp)
   Beta-Alanine [periplasm] + H+ [periplasm] → Beta-Alanine [cytosol] + H+ [cytosol]
   Genes: JKPJFFLP_01483 or JKPJFFLP_01667

29. Butanesulfonate transport via ABC system (periplasm) (BUTSO3abcpp)
   ATP [cytosol] + H2O [cytosol] + Butanesulfonate [periplasm] → ADP [cytosol] + Butanesulfonate [cytosol] + H+ [cytosol] + Phosphate [cytosol]
   Genes: JKPJFFLP_01672 or JKPJFFLP_03793 or JKPJFFLP_04427 or (JKPJFFLP_01671 and JKPJFFLP_04426) or (JKPJFFLP_04425 and JKPJFFLP_04427)

30. Benzoate transport in via proton symport (periplasm) (BZt1pp)
   H+ [periplasm] + Benzoate [periplasm] → H+ [cytosol] + Benzoate [cytosol]
   Genes: JKPJFFLP_02595

31. Catechol transport via diffusion   periplasm (CATECHOLtpp)
   Catechol [periplasm] ⇌ Catechol [cytosol]

32. Cadmium (Cd+2) transport out via proton antiport (periplasm) (CD2t4pp)
   Cadmium [cytosol] + H+ [periplasm] + Potassium [periplasm] → H+ [cytosol] + Potassium [cytosol] + Cadmium [periplasm]
   Genes: (JKPJFFLP_02147 and JKPJFFLP_02217) or (JKPJFFLP_02147 and JKPJFFLP_03248) or (JKPJFFLP_02148 and JKPJFFLP_02217) or (JKPJFFLP_02148 and JKPJFFLP_03248)

33. Cellobiose transport via PEPPyr PTS (CELBpts)
   Phosphoenolpyruvate [cytosol] + Cellobiose [extracellular space] → Pyruvate [cytosol] + 6pgg c [cytosol]
   Genes: JKPJFFLP_00775 and JKPJFFLP_01106

34. L-Cysteinylglycine (Cys-Gly) transport via ABC system (periplasm) (CGLYabcpp)
   ATP [cytosol] + H2O [cytosol] + Cys-Gly [periplasm] → ADP [cytosol] + Cys-Gly [cytosol] + H+ [cytosol] + Phosphate [cytosol]
   Genes: (JKPJFFLP_02420 and JKPJFFLP_02421 and JKPJFFLP_02423 and JKPJFFLP_02778) or (JKPJFFLP_02420 and JKPJFFLP_02421 and JKPJFFLP_02423 and JKPJFFLP_03916) or (JKPJFFLP_02420 and JKPJFFLP_02423 and JKPJFFLP_02778 and JKPJFFLP_03915)

35. CO2 transporter via diffusion (periplasm) (CO2tpp)
   CO2 [periplasm] ⇌ CO2 [cytosol]
   Genes: none (spontaneous)

36. Cobalt transport out via proton antiporter (periplasm) (COBALTt4pp)
   Co2+ [cytosol] + H+ [periplasm] + Potassium [periplasm] → H+ [cytosol] + Potassium [cytosol] + Co2+ [periplasm]
   Genes: (JKPJFFLP_02147 and JKPJFFLP_02217) or (JKPJFFLP_02147 and JKPJFFLP_03248) or (JKPJFFLP_02148 and JKPJFFLP_02217) or (JKPJFFLP_02148 and JKPJFFLP_03248)

37. L-carnitine transport via ABC system (periplasm) (CRNabcpp)
   ATP [cytosol] + H2O [cytosol] + L-Carnitine [periplasm] → ADP [cytosol] + L-Carnitine [cytosol] + H+ [cytosol] + Phosphate [cytosol]
   Genes: JKPJFFLP_00851 or JKPJFFLP_03322 or JKPJFFLP_05104 or (JKPJFFLP_00850 and JKPJFFLP_00851) or (JKPJFFLP_00851 and JKPJFFLP_03322) or (JKPJFFLP_03846 and JKPJFFLP_05104)

38. L-carnitine outward transport (H+ antiport) (CRNt2rpp)
   L-Carnitine [periplasm] + H+ [periplasm] ⇌ L-Carnitine [cytosol] + H+ [cytosol]

39. D-carnitine transport via ABC system (periplasm) (CRNDabcpp)
   ATP [cytosol] + H2O [cytosol] + D-Carnitine [periplasm] → ADP [cytosol] + D-Carnitine [cytosol] + H+ [cytosol] + Phosphate [cytosol]
   Genes: JKPJFFLP_00851 or JKPJFFLP_03322 or (JKPJFFLP_00850 and JKPJFFLP_00851) or (JKPJFFLP_00851 and JKPJFFLP_03322)

40. D-carnitine outward transport (H+ antiport) (CRNDt2rpp)
   D-Carnitine [periplasm] + H+ [periplasm] ⇌ D-Carnitine [cytosol] + H+ [cytosol]

41. Chromate transport via ABC system (periplasm) (CRO4abcpp)
   ATP [cytosol] + H2O [cytosol] + Chromate [periplasm] → ADP [cytosol] + H+ [cytosol] + Phosphate [cytosol] + Chromate [cytosol]
   Genes: JKPJFFLP_00822 and JKPJFFLP_03648

42. Copper transport via ABC system (periplasm) (CUabcpp), EC 3.6.3.4
   ATP [cytosol] + H2O [cytosol] + Cu2+ [periplasm] → ADP [cytosol] + Cu2+ [cytosol] + H+ [cytosol] + Phosphate [cytosol]
   Genes: JKPJFFLP_04526

43. Cyanate transport via proton symport (periplasm) (CYNTt2pp)
   Cyanate [periplasm] + H+ [periplasm] → Cyanate [cytosol] + H+ [cytosol]
   Genes: JKPJFFLP_01234

44. D-alanine transport in via proton symport (periplasm) (DALAt2pp)
   D-Alanine [periplasm] + H+ [periplasm] → D-Alanine [cytosol] + H+ [cytosol]
   Genes: JKPJFFLP_01483 or JKPJFFLP_01667

45. 2-dehydro-3-deoxy-D-gluconate transport via proton symport, reversible (periplasm) (DDGLCNt2rpp)
   2-Dehydro-3-deoxy-D-gluconate [periplasm] + H+ [periplasm] ⇌ 2-Dehydro-3-deoxy-D-gluconate [cytosol] + H+ [cytosol]
   Genes: JKPJFFLP_03966

46. D-lactate transport via proton symport (periplasm) (D_LACt2pp)
   H+ [periplasm] + D-Lactate [periplasm] ⇌ H+ [cytosol] + D-Lactate [cytosol]
   Genes: JKPJFFLP_02093

47. D-serine transport in via proton symport (periplasm) (DSERt2pp)
   H+ [periplasm] + D-Serine [periplasm] → H+ [cytosol] + D-Serine [cytosol]
   Genes: JKPJFFLP_01483 or JKPJFFLP_01667

48. Ethanesulfonate transport via ABC system (periplasm) (ETHSO3abcpp)
   ATP [cytosol] + H2O [cytosol] + Ethanesulfonate [periplasm] → ADP [cytosol] + Ethanesulfonate [cytosol] + H+ [cytosol] + Phosphate [cytosol]
   Genes: JKPJFFLP_01672 or JKPJFFLP_03793 or (JKPJFFLP_01671 and JKPJFFLP_04426) or (JKPJFFLP_01672 and JKPJFFLP_04426) or (JKPJFFLP_01672 and JKPJFFLP_04427)

49. Ethanol reversible transport via diffusion (periplasm) (ETOHtrpp)
   Ethanol [periplasm] ⇌ Ethanol [cytosol]
   Genes: none (spontaneous)

50. Fatty-acid--CoA ligase (isovalerate transport via vectoral Co-A coupling) (FACOAL50It2pp)
   ATP [cytosol] + CoA [cytosol] + H+ [periplasm] + 3-Methylbutanoic acid [periplasm] → AMP [cytosol] + H+ [cytosol] + Diphosphate [cytosol] + Isovaleryl-CoA [cytosol]

51. Iron (III) transport via ABC system (GTP) (periplasm) (FE3Gabcpp)
   GTP [cytosol] + H2O [cytosol] + Fe3+ [periplasm] → Fe3+ [cytosol] + GDP [cytosol] + H+ [cytosol] + Phosphate [cytosol]
   Genes: JKPJFFLP_00469

52. Enterochelin transport (secretion) (FEENTERtpp)
   Enterochelin [cytosol] + H+ [periplasm] → H+ [cytosol] + Enterochelin [periplasm]
   Genes: JKPJFFLP_00257

53. Formamide transport (FOAMtrpp)
   Formamide [cytosol] ⇌ Formamide [periplasm]

54. Sn-glycerol-3-phosphocholine transport via ABC system (periplasm) (G3PCabcpp)
   ATP [cytosol] + H2O [cytosol] + Sn-Glycero-3-phosphocholine [periplasm] → ADP [cytosol] + Sn-Glycero-3-phosphocholine [cytosol] + H+ [cytosol] + Phosphate [cytosol]
   Genes: JKPJFFLP_03510 and JKPJFFLP_03511

55. Sn-glycerol-3-phosphoethanolamine transport via ABC system (periplasm) (G3PEabcpp)
   ATP [cytosol] + H2O [cytosol] + Sn-Glycero-3-phosphoethanolamine [periplasm] → ADP [cytosol] + Sn-Glycero-3-phosphoethanolamine [cytosol] + H+ [cytosol] + Phosphate [cytosol]
   Genes: JKPJFFLP_03510 and JKPJFFLP_03511

56. Sn-glycerol-3-phosphoglycerol transport via ABC system (periplasm) (G3PGabcpp)
   ATP [cytosol] + H2O [cytosol] + Glycerophosphoglycerol [periplasm] → ADP [cytosol] + Glycerophosphoglycerol [cytosol] + H+ [cytosol] + Phosphate [cytosol]
   Genes: JKPJFFLP_03510 and JKPJFFLP_03511

57. Sn-glycerol-3-phosphoethanolamine transport via ABC system (periplasm) (G3PIabcpp)
   ATP [cytosol] + H2O [cytosol] + Sn-Glycero-3-phospho-1-inositol [periplasm] → ADP [cytosol] + Sn-Glycero-3-phospho-1-inositol [cytosol] + H+ [cytosol] + Phosphate [cytosol]
   Genes: JKPJFFLP_03510 and JKPJFFLP_03511

58. Sn-glycerol-3-phosphoserine transport via ABC system (periplasm) (G3PSabcpp)
   ATP [cytosol] + H2O [cytosol] + Glycerophosphoserine [periplasm] → ADP [cytosol] + Glycerophosphoserine [cytosol] + H+ [cytosol] + Phosphate [cytosol]
   Genes: JKPJFFLP_03510 and JKPJFFLP_03511

59. D-galactose transport via ABC system (periplasm) (GALabcpp), EC 3.6.3.17
   ATP [cytosol] + H2O [cytosol] + D-Galactose [periplasm] → ADP [cytosol] + D-Galactose [cytosol] + H+ [cytosol] + Phosphate [cytosol]
   Genes: JKPJFFLP_03808

60. L-galactonate transport via proton symport (periplasm) (GALCTNLt2pp)
   L-Galactonate [periplasm] + H+ [periplasm] → L-Galactonate [cytosol] + H+ [cytosol]
   Genes: JKPJFFLP_05157

61. D-galactonate transport via proton symport (periplasm) (GALCTNt2pp)
   D-Galactonate [periplasm] + H+ [periplasm] → D-Galactonate [cytosol] + H+ [cytosol]
   Genes: JKPJFFLP_02808

62. D-galactarte transport via proton symport, reversible (periplasm) (GALCTt2rpp)
   D-Galactarate [periplasm] + H+ [periplasm] ⇌ D-Galactarate [cytosol] + H+ [cytosol]
   Genes: JKPJFFLP_02808

63. D-galacturonate transport via proton symport, reversible (periplasm) (GALURt2rpp)
   D-Galacturonate [periplasm] + H+ [periplasm] ⇌ D-Galacturonate [cytosol] + H+ [cytosol]
   Genes: JKPJFFLP_03843 or JKPJFFLP_05711

64. D-glucose transport via ABC system (periplasm) (GLCabcpp), EC 3.6.3.17
   ATP [cytosol] + H2O [cytosol] + D-Glucose [periplasm] → ADP [cytosol] + D-Glucose [cytosol] + H+ [cytosol] + Phosphate [cytosol]
   Genes: JKPJFFLP_03511 or JKPJFFLP_03808

65. D-glucose transport via PEP:Pyr PTS (periplasm) (GLCptspp)
   Phosphoenolpyruvate [cytosol] + D-Glucose [periplasm] → D-Glucose 6-phosphate [cytosol] + Pyruvate [cytosol]
   Genes: JKPJFFLP_01101 or (JKPJFFLP_00775 and JKPJFFLP_01106) or (JKPJFFLP_01101 and JKPJFFLP_01106)

66. D-glucarate transport via proton symport, reversible (periplasm) (GLCRt2rpp)
   D-Glucarate [periplasm] + H+ [periplasm] ⇌ D-Glucarate [cytosol] + H+ [cytosol]
   Genes: JKPJFFLP_02808

67. D-glucuronate transport via proton symport, reversible (periplasm) (GLCURt2rpp)
   D-Glucuronate [periplasm] + H+ [periplasm] ⇌ D-Glucuronate [cytosol] + H+ [cytosol]
   Genes: JKPJFFLP_03843 or JKPJFFLP_03966 or JKPJFFLP_05711

68. L-glutamate transport via ABC system (periplasm) (GLUabcpp), EC 3.6.3.21
   ATP [cytosol] + H2O [cytosol] + L-Glutamate [periplasm] → ADP [cytosol] + L-Glutamate [cytosol] + H+ [cytosol] + Phosphate [cytosol]
   Genes: JKPJFFLP_02275 or JKPJFFLP_03322

69. Sn-Glycerol 2-phosphate transport via ABC system (periplasm) (GLYC2Pabcpp)
   ATP [cytosol] + H2O [cytosol] + Glycerol 2-phosphate [periplasm] → ADP [cytosol] + Glycerol 2-phosphate [cytosol] + H+ [cytosol] + Phosphate [cytosol]
   Genes: JKPJFFLP_03510 and JKPJFFLP_03511

70. Sn-Glycerol 3-phosphate transport via ABC system (periplasm) (GLYC3Pabcpp), EC 3.6.3.20
   ATP [cytosol] + H2O [cytosol] + Glycerol 3-phosphate [periplasm] → ADP [cytosol] + Glycerol 3-phosphate [cytosol] + H+ [cytosol] + Phosphate [cytosol]
   Genes: JKPJFFLP_03510 and JKPJFFLP_03511

71. D-glycerate transport via proton symport, reversible (periplasm) (GLYCAt2rpp)
   (R)-Glycerate [periplasm] + H+ [periplasm] ⇌ (R)-Glycerate [cytosol] + H+ [cytosol]
   Genes: JKPJFFLP_02808

72. Glycolate transport via proton symport, reversible (periplasm) (GLYCLTt2rpp)
   Glycolate [periplasm] + H+ [periplasm] ⇌ Glycolate [cytosol] + H+ [cytosol]
   Genes: JKPJFFLP_02093

73. Glycerol transport via channel (periplasm) (GLYCtpp)
   Glycerol [cytosol] ⇌ Glycerol [periplasm]
   Genes: JKPJFFLP_01100 (can also be spontaneous)

74. Glycine transport in via proton symport (periplasm) (GLYt2pp)
   Glycine [periplasm] + H+ [periplasm] → Glycine [cytosol] + H+ [cytosol]
   Genes: JKPJFFLP_01483 or JKPJFFLP_01667

75. H2O transport via diffusion (periplasm) (H2Otpp)
   H2O [periplasm] ⇌ H2O [cytosol]
   Genes: none (spontaneous)

76. Hydrogen transport diffusion (periplasm) (H2tpp)
   H2 [periplasm] ⇌ H2 [cytosol]
   Genes: none (spontaneous)

77. L-histidine transport via ABC system (periplasm) (HISabcpp), EC 3.6.3.21
   ATP [cytosol] + H2O [cytosol] + L-Histidine [periplasm] → ADP [cytosol] + H+ [cytosol] + L-Histidine [cytosol] + Phosphate [cytosol]
   Genes: JKPJFFLP_02275 or JKPJFFLP_03428 or (JKPJFFLP_02273 and JKPJFFLP_02275) or (JKPJFFLP_00761 and JKPJFFLP_02798 and JKPJFFLP_04432)

78. L-histidine reversible transport via proton symport (periplasm) (HISt2rpp)
   H+ [periplasm] + L-Histidine [periplasm] ⇌ H+ [cytosol] + L-Histidine [cytosol]
   Genes: JKPJFFLP_01667

79. H+/K+ gastric/non-gastric P-ATPase and ABC ATPase (periplasm) (HKtpp), EC 3.6.3.12
   ATP [cytosol] + H2O [cytosol] + Potassium [periplasm] → ADP [cytosol] + Potassium [cytosol] + Phosphate [cytosol] + H+ [periplasm]
   Genes: JKPJFFLP_05630

80. L-isoleucine transport via ABC system (periplasm) (ILEabcpp)
   ATP [cytosol] + H2O [cytosol] + L-Isoleucine [periplasm] → ADP [cytosol] + H+ [cytosol] + L-Isoleucine [cytosol] + Phosphate [cytosol]
   Genes: JKPJFFLP_02275 or (JKPJFFLP_02621 and JKPJFFLP_02797 and JKPJFFLP_03558) or (JKPJFFLP_02621 and JKPJFFLP_02797 and JKPJFFLP_02798 and JKPJFFLP_03558) or (JKPJFFLP_02621 and JKPJFFLP_02797 and JKPJFFLP_03558 and JKPJFFLP_03561 and JKPJFFLP_04431) or (JKPJFFLP_02623 and JKPJFFLP_02624 and JKPJFFLP_03557 and JKPJFFLP_03558 and JKPJFFLP_03559)

81. Isethionate transport via ABC system (periplasm) (ISETACabcpp)
   ATP [cytosol] + H2O [cytosol] + Isethionic acid [periplasm] → ADP [cytosol] + H+ [cytosol] + Isethionic acid [cytosol] + Phosphate [cytosol]
   Genes: JKPJFFLP_01672 or JKPJFFLP_03793 or JKPJFFLP_04427 or (JKPJFFLP_01671 and JKPJFFLP_04426) or (JKPJFFLP_01672 and JKPJFFLP_04426) or (JKPJFFLP_01672 and JKPJFFLP_04427) or (JKPJFFLP_04425 and JKPJFFLP_04427)

82. Lactose transport via proton aniport (periplasm) (LCTSt3ipp)
   Lactose [cytosol] + H+ [periplasm] → H+ [cytosol] + Lactose [periplasm]

83. L-cysteate transport via ABC system (periplasm) (LCYSTabcpp)
   ATP [cytosol] + H2O [cytosol] + L-Cysteate [periplasm] → ADP [cytosol] + H+ [cytosol] + Phosphate [cytosol] + L-Cysteate [cytosol]
   Genes: JKPJFFLP_03793 or (JKPJFFLP_01671 and JKPJFFLP_04426)

84. L-leucine transport via ABC system (periplasm) (LEUabcpp)
   ATP [cytosol] + H2O [cytosol] + L-Leucine [periplasm] → ADP [cytosol] + H+ [cytosol] + L-Leucine [cytosol] + Phosphate [cytosol]
   Genes: JKPJFFLP_02275 or (JKPJFFLP_00761 and JKPJFFLP_02798 and JKPJFFLP_04432) or (JKPJFFLP_02621 and JKPJFFLP_02797 and JKPJFFLP_03558) or (JKPJFFLP_02621 and JKPJFFLP_02797 and JKPJFFLP_02798 and JKPJFFLP_03558) or (JKPJFFLP_02621 and JKPJFFLP_02797 and JKPJFFLP_03558 and JKPJFFLP_03561 and JKPJFFLP_04431) or (JKPJFFLP_02623 and JKPJFFLP_02624 and JKPJFFLP_03557 and JKPJFFLP_03558 and JKPJFFLP_03559)

85. L-lactate reversible transport via proton symport (periplasm) (L_LACt2rpp)
   H+ [periplasm] + L-Lactate [periplasm] ⇌ H+ [cytosol] + L-Lactate [cytosol]
   Genes: JKPJFFLP_02093

86. Maltohexaose transport via ABC system (periplasm) (MALTHXabcpp)
   ATP [cytosol] + H2O [cytosol] + Maltohexaose [periplasm] → ADP [cytosol] + H+ [cytosol] + Maltohexaose [cytosol] + Phosphate [cytosol]
   Genes: JKPJFFLP_03511

87. Methanol reversible transport via diffusion (periplasm) (MEOHtrpp)
   Methanol [periplasm] ⇌ Methanol [cytosol]
   Genes: none (spontaneous)